SRR9206123.asm1 (Gibbons-Lab/2021_microbiome_course_data): Alternate Carbon and Nitrogen source, D Amino acids Metabolism
Organism: an organism or community that the file does not name
3 reactions and 1 gene.
The model file names no subsystems; reactions are grouped by the subsystem or pathway that their identifiers have in BiGG, VMH, KEGG or MetaCyc, so a group may be only a fragment of its pathway.

1. Cysteine racemase (DLCYSR)
   L-Cysteine <=> D-Cysteine  (cytosol)
   Genes: k141_62_40

2. Methionine racemase (DLMETR)
   L-Methionine <=> D-Methionine  (cytosol)
   Genes: k141_62_40

3. D Amino acid dehydrogenase  D met (DAAD4)
   FAD + H2O + D-Methionine => 2-keto-4-methylthiobutyrate + FADH2 + Ammonium  (cytosol)